phosphinothricin tripeptide biosynthesis in an organism or community that the file does not name
Subsystem of Andres (Talon-Jost/SynCom), a genome-scale metabolic model of an organism or community that the file does not name. It holds 3 reactions and 2 genes.

reaction | equation | compartment | EC | gene rule | PMID
rxn03501_c0: 1-Carboxyvinyl carboxyphosphonate phosphorylmutase (decarboxylating) | H+ + Carboxyphosphonoenolpyruvate <=> CO2 + (Hydroxyphosphinyl)pyruvate | cytosol | 2.7.8.23 | gnl_DSMZ_unitig_0_quiver_consensus_2025775_2026656 or gnl_DSMZ_unitig_0_quiver_consensus_3305857_3305027 | -
rxn14022_c0: carboxyphosphonopyruvate carboxy-lyase | Carboxyphosphonopyruvate <=> 2 H+ + CO2 + (Hydroxyphosphinyl)pyruvate | cytosol | 2.7.8.23 | gnl_DSMZ_unitig_0_quiver_consensus_2025775_2026656 or gnl_DSMZ_unitig_0_quiver_consensus_3305857_3305027 | -
rxn14060_c0: 1-carboxyvinyl carboxyphosphonate phosphorylmutase | 3 H+ + Carboxyphosphonoenolpyruvate <=> Carboxyphosphonopyruvate | cytosol | 2.7.8.23 | gnl_DSMZ_unitig_0_quiver_consensus_2025775_2026656 or gnl_DSMZ_unitig_0_quiver_consensus_3305857_3305027 | -